One subsystem of Path2Models BMID000000141860, a genome-scale metabolic model of Acidovorax avenae (strain ATCC 19860 / DSM 7227 / JCM 20985 / NCPPB 1011): 30 reactions and 35 genes.
The model assigns no subsystems; reactions are grouped by the KEGG pathway of their KEGG reaction, so a group may be only a fragment of its pathway. Arrows are two-way because the pipeline did not curate directions.

reaction | equation | compartment | EC | gene rule | PMID
5-phosphoribosylamine:diphosphate phospho-alpha-D-ribosyltransferase (glutamate-amidating) | H2O + L-glutamine zwitterion + 5-phosphoribosyl diphosphate <=> diphosphate(3-) + 5-phosphonato-D-ribosylaminium(1-) + L-glutamate | intracellular | 2.4.2.14 | purF | -
hydrogen-carbonate:L-glutamine amido-ligase (ADP-forming, carbamate-phosphorylating) | H2O + 2 ATP + L-glutamine zwitterion + bicarbonate <=> 2 H(+) + carbamoyl phosphate(2-) + 2 ADP + L-glutamate + phosphate | intracellular | 6.3.5.5 | carB or carA | -
carbamoyl-phosphate:L-aspartate carbamoyltransferase | H(+) + N-carbamoyl-L-aspartate(2-) + phosphate <=> carbamoyl phosphate(2-) + L-aspartate(1-) | intracellular | 2.1.3.2 | ACAV_RS04185 or pyrB or ACAV_RS19140 | -
IMP:L-aspartate ligase (GDP-forming) | H(+) + IMP(2-) + L-aspartate(1-) + GTP <=> 2 H(+) + GDP(2-) + N(6)-(1,2-dicarboxylatoethyl)-AMP(4-) + phosphate | intracellular | 6.3.4.4 | ACAV_RS07210 | -
N6-(1,2-dicarboxyethyl)AMP AMP-lyase (fumarate-forming) | AMP + fumarate(2-) <=> N(6)-(1,2-dicarboxylatoethyl)-AMP(4-) | intracellular | 4.3.2.2 | purB or purB | -
L-aspartate:L-glutamine amido-ligase (AMP-forming) | H2O + ATP + L-glutamine zwitterion + L-aspartate(1-) <=> H(+) + diphosphate(3-) + AMP + L-asparagine zwitterion + L-glutamate | intracellular | 6.3.5.4 | ACAV_RS05305 or asnB or asnB or ACAV_RS13105 or ACAV_RS20100 or ACAV_RS04585 or ACAV_RS04780 or ACAV_RS04785 | -
L-Asparagine amidohydrolase | NH4(+) + L-aspartate(1-) <=> L-asparagine zwitterion + H2O | intracellular | 3.5.1.1, 3.5.1.38, 3.5.5.4 | ACAV_RS13105 or ACAV_RS20100 or ACAV_RS05305 or asnB or asnB | -
L-aspartate:ammonia ligase (AMP-forming) | H(+) + diphosphate(3-) + AMP + L-asparagine zwitterion <=> NH4(+) + ATP + L-aspartate(1-) | intracellular | 6.3.1.1, 6.3.5.4 | ACAV_RS05305 or asnB or asnB or ACAV_RS13105 or ACAV_RS20100 | -
aspartate racemase | D-aspartate(1-) <=> L-aspartate(1-) | intracellular | 5.1.1.13 | ACAV_RS08350 or ACAV_RS15995 | -
L-Aspartic acid:oxygen oxidoreductase (deaminating) | H2O + dioxygen + L-aspartate(1-) <=> NH4(+) + hydrogen peroxide + oxaloacetate | intracellular | 1.4.3.15, 1.4.3.16, 1.4.3.2 | nadB | -
L-glutamate:NAD+ oxidoreductase (deaminating) | H2O + NAD(+) + L-glutamate <=> H(+) + NADH(2-) + NH4(+) + 2-oxoglutarate | intracellular | 1.4.1.2, 1.4.1.3, 1.4.1.4 | ACAV_RS01095 or ACAV_RS04585 or ACAV_RS04780 or ACAV_RS04785 | -
L-Alanine:2-oxoglutarate aminotransferase | pyruvate + L-glutamate <=> 2-oxoglutarate + L-alanine zwitterion | intracellular | 2.6.1.2 | ACAV_RS06135 | -
L-Glutamate:NADP+ oxidoreductase (transaminating) | H(+) + 2-oxoglutarate + L-glutamine zwitterion + NADPH <=> NADP(+) + 2 L-glutamate | intracellular | 1.4.1.13 | ACAV_RS04585 or ACAV_RS04780 or ACAV_RS04785 or ACAV_RS01095 or ACAV_RS05305 or asnB or asnB | -
L-glutamate:NAD+ oxidoreductase (transaminating) | H(+) + NADH(2-) + 2-oxoglutarate + L-glutamine zwitterion <=> NAD(+) + 2 L-glutamate | intracellular | 1.4.1.14 | ACAV_RS04585 or ACAV_RS04780 or ACAV_RS04785 or ACAV_RS01095 or ACAV_RS05305 or asnB or asnB | -
L-Glutamate:NADP+ oxidoreductase (deaminating) | H2O + NADP(+) + L-glutamate <=> H(+) + NH4(+) + 2-oxoglutarate + NADPH | intracellular | 1.4.1.13, 1.4.1.2, 1.4.1.3, 1.4.1.4 | ACAV_RS01095 or ACAV_RS04585 or ACAV_RS04780 or ACAV_RS04785 | -
4-aminobutanoate:2-oxoglutarate aminotransferase | 4-oxobutanoate + L-glutamate <=> 4-aminobutanoate + 2-oxoglutarate | intracellular | 2.6.1.19 | ACAV_RS08520 | -
4-aminobutyrate transaminase (pyruvate dependent) | 4-oxobutanoate + L-alanine zwitterion <=> 4-aminobutanoate + pyruvate | intracellular | 2.6.1.-, 2.6.1.96 | ACAV_RS08520 | -
L-Alanine:glyoxylate aminotransferase | pyruvate + glycine <=> L-alanine zwitterion + glyoxylate | intracellular | 2.6.1.44 | ACAV_RS06135 | -
L-Alanine:NAD+ oxidoreductase (deaminating) | H2O + L-alanine zwitterion + NAD(+) <=> H(+) + NADH(2-) + NH4(+) + pyruvate | intracellular | 1.4.1.1 | ACAV_RS06135 | -
Succinate-semialdehyde:NAD+ oxidoreductase | 2 H(+) + NADH(2-) + succinate(2-) <=> 4-oxobutanoate + H2O + NAD(+) | intracellular | 1.2.1.16, 1.2.1.24 | ACAV_RS06855 or ACAV_RS08460 or ACAV_RS08465 or ACAV_RS14640 or ACAV_RS15270 or gabD | -
(S)-1-pyrroline-5-carboxylate:NAD+ oxidoreductase | 2 H2O + (S)-1-pyrroline-5-carboxylate + NAD(+) <=> H(+) + NADH(2-) + L-glutamate | intracellular | 1.5.1.-, 1.5.1.12 | putA | -
L-Glutamate:ammonia ligase (ADP-forming) | H(+) + L-glutamine zwitterion + ADP + phosphate <=> NH4(+) + ATP + L-glutamate | intracellular | 6.3.1.2 | glnA or ACAV_RS20100 | -
L-Glutamine amidohydrolase | H2O + L-glutamine zwitterion <=> NH4(+) + L-glutamate | intracellular | 1.4.1.13, 1.4.7.1, 3.5.1.2, 3.5.1.38, 4.3.3.6, 6.3.5.4, 6.3.5.5 | ACAV_RS20100 or glnA | -
(S)-1-pyrroline-5-carboxylate:NADP+ oxidoreductase | 2 H2O + (S)-1-pyrroline-5-carboxylate + NADP(+) <=> H(+) + NADPH + L-glutamate | intracellular | 1.5.1.12 | putA | -
L-glutamine:D-fructose-6-phosphate isomerase (deaminating) | L-glutamine zwitterion + beta-D-fructofuranose 6-phosphate(2-) <=> 2-ammonio-2-deoxy-D-glucopyranose 6-phosphate(1-) + L-glutamate | intracellular | 2.6.1.16 | glmS or ACAV_RS11195 | -
L-Aspartate ammonia-lyase | NH4(+) + fumarate(2-) <=> L-aspartate(1-) | intracellular | 3.5.1.38, 4.3.1.1 | ACAV_RS20100 | -
L-Citrulline:L-aspartate ligase (AMP-forming) | H(+) + diphosphate(3-) + AMP + (N(omega)-L-arginino)succinate(1-) <=> L-citrulline zwitterion + ATP + L-aspartate(1-) | intracellular | 6.3.4.5 | argG | -
L-alanine:oxaloacetate aminotransferase | pyruvate + L-aspartate(1-) <=> L-alanine zwitterion + oxaloacetate | intracellular | 2.6.1.12 | ACAV_RS06135 | -
Succinate-semialdehyde:NADP+ oxidoreductase | 2 H(+) + succinate(2-) + NADPH <=> 4-oxobutanoate + H2O + NADP(+) | intracellular | 1.2.1.16, 1.2.1.79 | ACAV_RS06855 or ACAV_RS08460 or ACAV_RS08465 or ACAV_RS14640 or ACAV_RS15270 or gabD | -
2-(Nomega-L-arginino)succinate arginine-lyase (fumarate-forming) | L-argininium(1+) + fumarate(2-) <=> (N(omega)-L-arginino)succinate(1-) | intracellular | 4.3.2.1 | argH or ACAV_RS12520 or argH or ACAV_RS15955 | -

Subsystem: Alanine, aspartate and glutamate metabolism